MetaCyc:homocysteine and cysteine interconversion in an organism or community that the file does not name
Subsystem of Model Exported from COBRA Toolbox (emilpaulitz/PCM), a genome-scale metabolic model of an organism or community that the file does not name. It holds 4 reactions.

reaction | equation | compartment | EC | gene rule | PMID
R01290: L-serine hydro-lyase (adding homocysteine; L-cystathionine-forming) | Homocysteine + Serine + 0.447799 prot_standard → H2O, water + Cystathionine | chloroplast | 4.2.1.22 | - | -
R01290_REV: L-serine hydro-lyase (adding homocysteine; L-cystathionine-forming) (reversible) | H2O, water + Cystathionine + 0.447799 prot_standard → Homocysteine + Serine | chloroplast | 4.2.1.22 | - | -
R03260_REV: O-succinyl-L-homoserine succinate-lyase (adding cysteine) (reversible) | Succinate + Cystathionine + 0.447799 prot_standard → Cysteine + O-Succinyl-L-homoserine | chloroplast | 2.5.1.48 | - | -
R03260: O-succinyl-L-homoserine succinate-lyase (adding cysteine) | Cysteine + O-Succinyl-L-homoserine + 0.447799 prot_standard → Succinate + Cystathionine | chloroplast | 2.5.1.48 | - | -